One subsystem of iYO844 (SBRG/bigg_models_data), a genome-scale metabolic model of an organism or community that the file does not name: 13 reactions and 7 genes.

reaction | equation | compartment | EC | gene rule | PMID
alkaline phosphatase Dihydroneopterin | 2 Amino 4 hydroxy 6 erythro 1 2 3 trihydroxypropyl dihydropteridine triphosphate + 3 H2O → 2 Amino 4 hydroxy 6 D erythro 1 2 3 trihydroxypropyl 7 8 dihydropteridine + 2 H + 3 Phosphate | cytosol | 3.1.3.1 | BG10183 or BG10697 | -
alkaline phosphatase | Dihydroxyacetone phosphate + H2O ⇌ Dihydroxyacetone + Phosphate | cytosol | 3.1.3.1 | BG10183 or BG10697 | -
fmnRD dependent monooxygenase methanesulfonate | flavin mononucleotide reduced + Methanesulfonate + O2 → Formaldehyde + flavin mononucleotide + H + H2O + Sulfite | cytosol | 1.14.14.5 | BG10658 | -
sulfite reductase NADPH2 | 3 H2O + Hydrogen sulfide + 3 NADP+ ⇌ 4 H + 3 Nicotinamide adenine dinucleotide phosphate reduced + Sulfite | cytosol | 1.8.1.2 | BG14099 or BG14100 | -
FMN dependent monooxygenase ethanesulfonate | ethanesulfonate + flavin mononucleotide reduced + O2 → Acetaldehyde + flavin mononucleotide + H + H2O + Sulfite | cytosol | - | BG10658 | -
FMN dependent monooxygenase butanesulfonate | butanesulfonate + flavin mononucleotide reduced + O2 → Butanal + flavin mononucleotide + H + H2O + Sulfite | cytosol | 1.14.14.34, 1.14.14.5, 1.14.14. | BG10658 | -
FMN dependent monooxygenase hexanesulfonate | flavin mononucleotide reduced + hexanesulfonate + O2 → flavin mononucleotide + H + H2O + hexanal + Sulfite | cytosol | - | BG10658 | -
FMN dependent monooxygenase taurine | flavin mononucleotide reduced + O2 + Taurine → Aminoacetaldehyde + flavin mononucleotide + H + H2O + Sulfite | cytosol | 1.14.14.5 | BG10658 | -
FMN dependent monooxygenase sulfoacetate | flavin mononucleotide reduced + O2 + Sulfoacetate → flavin mononucleotide + Glyoxylate + H + H2O + Sulfite | cytosol | - | BG10658 | -
FMN dependent monooxygenase isethionate | flavin mononucleotide reduced + Isethionate + O2 → flavin mononucleotide + Glycolaldehyde + H + H2O + Sulfite | cytosol | - | BG10658 | -
inorganic diphosphatase | H2O + Diphosphate → H + 2 Phosphate | cytosol | 3.6.1.1 | BG10014 | -
sulfate adenylyltransferase | ATP + H + Sulfate ⇌ Adenosine 5 phosphosulfate + Diphosphate | cytosol | 2.7.7.4 | BG13378 | -
Trimetaphosphate hydrolase | H2O + Trimetaphosphate → H + Inorganic triphosphate | cytosol | 3.6.1.2 | - | -

Subsystem: Phosphate and sulfur